Pathway: Porphyrin metabolism - Serratia plymuthica S13
KEGG pathway sry00860
Organism: Serratia plymuthica S13 (Prokaryotes > Bacteria > Enterobacteria > Serratia)
Projected from a reference pathway through KEGG orthologs, so not all of it need apply to this organism.
Class: Metabolism > Metabolism of cofactors and vitamins

Porphyrins are a group of chemical compounds with the backbone ring structure consisting of four linked pyrrole units. Metal complexes of porphyrins, as well as those of corrinoids with the one-carbon shorter ring structure, play important biological roles. They include iron-containing heme, magnesium-containing chlorophyll, nickel-containing coenzyme F430 and cobalt-containing cobamide (such as vitamin B12 coenzyme) as shown in this map.

Heme biosynthesis, plants and bacteria, glutamate => heme (module M00121, complete in this genome)
(1) L-Glutamate => L-Glutamyl-tRNA(Glu). tRNA(Glu) + L-Glutamate + ATP <=> L-Glutamyl-tRNA(Glu) + Diphosphate + AMP (R05578, EC 6.1.1.17). Catalysed by glutamyl-tRNA synthetase: gltX (M621_18130).
(2) L-Glutamyl-tRNA(Glu) => (S)-4-Amino-5-oxopentanoate. L-Glutamyl-tRNA(Glu) + NADPH + H+ <=> (S)-4-Amino-5-oxopentanoate + tRNA(Glu) + NADP+ (R04109, EC 1.2.1.70). Catalysed by glutamyl-tRNA reductase: hemA (M621_10045).
(3) (S)-4-Amino-5-oxopentanoate => 5-Aminolevulinate. 5-Aminolevulinate <=> (S)-4-Amino-5-oxopentanoate (R02272, EC 5.4.3.8). Catalysed by glutamate-1-semialdehyde 2,1-aminomutase: M621_03400.
(4) 5-Aminolevulinate => Porphobilinogen. 2 5-Aminolevulinate <=> Porphobilinogen + 2 H2O (R00036, EC 4.2.1.24). Catalysed by porphobilinogen synthase: M621_01050.
(5) Porphobilinogen => Hydroxymethylbilane. 4 Porphobilinogen + H2O <=> Hydroxymethylbilane + 4 Ammonia (R00084, EC 2.5.1.61). Catalysed by hydroxymethylbilane synthase: hemC (M621_00690).
(6) Hydroxymethylbilane => Uroporphyrinogen III. Hydroxymethylbilane <=> Uroporphyrinogen III + H2O (R03165, EC 4.2.1.75). Catalysed by uroporphyrinogen-III synthase: hemD (M621_00685).
(7) Uroporphyrinogen III => Coproporphyrinogen III. Uroporphyrinogen III <=> Coproporphyrinogen III + 4 CO2 (R03197, EC 4.1.1.37). Catalysed by uroporphyrinogen decarboxylase: hemE (M621_01260).
(8) Coproporphyrinogen III => Protoporphyrinogen IX. Coproporphyrinogen III + Oxygen <=> Protoporphyrinogen IX + 2 CO2 + 2 H2O (R03220, EC 1.3.3.3). Catalysed by coproporphyrinogen III oxidase: M621_18400. Alternatively: Coproporphyrinogen III + 2 S-Adenosyl-L-methionine <=> Protoporphyrinogen IX + 2 CO2 + 2 L-Methionine + 2 5'-Deoxyadenosine (R06895, EC 1.3.98.3). Catalysed by oxygen-independent coproporphyrinogen III oxidase: M621_25370.
(9) Protoporphyrinogen IX => Protoporphyrin. Protoporphyrinogen IX + 3 Quinone <=> Protoporphyrin + 3 Hydroquinone (R09489, EC 1.3.5.3). Catalysed by menaquinone-dependent protoporphyrinogen oxidase: M621_01105.
(10) Protoporphyrin => Heme. Protoporphyrin + Fe2+ <=> Heme + 2 H+ (R00310, EC 4.98.1.1). Catalysed by protoporphyrin/coproporphyrin ferrochelatase: M621_05420.

Siroheme biosynthesis, glutamyl-tRNA => siroheme (module M00846, complete in this genome)
(1) L-Glutamyl-tRNA(Glu) => (S)-4-Amino-5-oxopentanoate. Reaction R04109 (hemA), as in step 2 of module M00121.
(2) (S)-4-Amino-5-oxopentanoate => 5-Aminolevulinate. Reaction R02272 (M621_03400), as in step 3 of module M00121.
(3) 5-Aminolevulinate => Porphobilinogen. Reaction R00036 (M621_01050), as in step 4 of module M00121.
(4) Porphobilinogen => Hydroxymethylbilane. Reaction R00084 (hemC), as in step 5 of module M00121.
(5) Hydroxymethylbilane => Uroporphyrinogen III. Reaction R03165 (hemD), as in step 6 of module M00121.
(6) Uroporphyrinogen III => Precorrin 2. 2 S-Adenosyl-L-methionine + Uroporphyrinogen III <=> 2 S-Adenosyl-L-homocysteine + Precorrin 2 (R03194, EC 2.1.1.107). Catalysed by uroporphyrin-III C-methyltransferase / precorrin-2 dehydrogenase / sirohydrochlorin ferrochelatase: M621_03570, cysG (M621_23965); uroporphyrin-III C-methyltransferase: M621_14870; uroporphyrin-III C-methyltransferase: M621_00680.
(7) Precorrin 2 => Sirohydrochlorin. Precorrin 2 + NAD+ <=> Sirohydrochlorin + NADH + H+ (R03947, EC 1.3.1.76). Catalysed by uroporphyrin-III C-methyltransferase / precorrin-2 dehydrogenase / sirohydrochlorin ferrochelatase: M621_03570, cysG.
(8) Sirohydrochlorin => Siroheme. Siroheme + 2 H+ <=> Fe2+ + Sirohydrochlorin (R02864, EC 4.99.1.4). Catalysed by uroporphyrin-III C-methyltransferase / precorrin-2 dehydrogenase / sirohydrochlorin ferrochelatase: M621_03570, cysG.

Further reactions
  Cob(II)yrinate a,c diamide => Adenosyl cobyrinate a,c diamide. 2 ATP + 2 Cob(II)yrinate a,c diamide + [Reduced NADPH---hemoprotein reductase] <=> 2 Triphosphate + 2 Adenosyl cobyrinate a,c diamide + [Oxidized NADPH---hemoprotein reductase] (R12184, EC 2.5.1.17). Catalysed by cob(I)alamin adenosyltransferase: M621_13695.
  Coproporphyrin III => Fe-coproporphyrin III. Fe-coproporphyrin III + 2 H+ <=> Coproporphyrin III + Fe2+ (R11329, EC 4.99.1.9). Catalysed by protoporphyrin/coproporphyrin ferrochelatase: M621_05420.
  Glycine => 5-Aminolevulinate. Succinyl-CoA + Glycine <=> 5-Aminolevulinate + CoA + CO2 (R00830, EC 2.3.1.37). Catalysed by 5-aminolevulinate synthase: M621_09175.
  Cob(I)yrinate a,c diamide => Adenosyl cobyrinate a,c diamide. Cob(I)yrinate a,c diamide + ATP <=> Adenosyl cobyrinate a,c diamide + Triphosphate (R05220, EC 2.5.1.17). Catalysed by cob(I)alamin adenosyltransferase: M621_13695.
  Uroporphyrinogen I => Coproporphyrinogen I. Uroporphyrinogen I <=> Coproporphyrinogen I + 4 CO2 (R04972, EC 4.1.1.37). Catalysed by uroporphyrinogen decarboxylase: hemE.
  Fe2+ => Fe3+. Oxygen + 4 Fe2+ + 4 H+ <=> 4 Fe3+ + 2 H2O (R00078, EC 1.16.3.1). Catalysed by bacterioferritin: M621_23740.
  Heme => Heme O. Heme + H2O + trans,trans-Farnesyl diphosphate <=> Heme O + Diphosphate (R07411, EC 2.5.1.141). Catalysed by heme o synthase: M621_05060.
  Cob(I)alamin => Cobamide coenzyme. ATP + Cob(I)alamin <=> Triphosphate + Cobamide coenzyme (R01492, EC 2.5.1.17). Catalysed by cob(I)alamin adenosyltransferase: M621_13695.
  Cobinamide => Adenosyl cobinamide. ATP + Cobinamide <=> Triphosphate + Adenosyl cobinamide (R07268, EC 2.5.1.17). Catalysed by cob(I)alamin adenosyltransferase: M621_13695.

Modules complete in this genome
  Heme biosynthesis, plants and bacteria, glutamate => heme (M00121)
  Siroheme biosynthesis, glutamyl-tRNA => siroheme (M00846)
